One subsystem of Lactobacillus casei UW4 (Tjmoutinho/Lactobacillus), a genome-scale metabolic model of Lacticaseibacillus casei UW4: 14 reactions and 3 genes.
The model file names no subsystems; reactions are grouped by the subsystem or pathway that their identifiers have in BiGG, VMH, KEGG or MetaCyc, so a group may be only a fragment of its pathway.

- ATP + L-Glutamate + tRNA-Glu -> PPi + AMP + H+ + L-Glutamyl-tRNA-Glu in the cytosol. L-Glutamate:tRNA(Glu) ligase (AMP-forming) (EC 6.1.1.17, 6.1.1.24), encoded by 1051661_._4_._peg_._1320.
- O2 + 2 H+ + CoproporphyrinogenIII <-> 2 H2O + 2 CO2 + ProtoporphyrinogenIX in the cytosol. Coproporphyrinogen:oxygen oxidoreductase(decarboxylating) (EC 1.3.3.3), encoded by 1051661_._4_._peg_._185.
- Protoporphyrin + Fe2+ <-> Heme + 2 H+ in the cytosol. protoheme ferro-lyase (protoporphyrin-forming) (EC 4.99.1.1), encoded by 1051661_._4_._peg_._358.
- 6 H2O + 2 Protoporphyrin -> 3 O2 + 2 ProtoporphyrinogenIX in the cytosol. Protoporphyrinogen-IX:oxygen oxidoreductase (EC 1.3.3.4), no gene assigned.
- ATP + H+ + Cobinamide -> Triphosphate + Adenosyl cobinamide in the cytosol. ATP:cobinamide Cobeta-adenosyltransferase (EC 2.5.1.17), no gene assigned.
- ATP + Adenosyl cobinamide -> ADP + H+ + Adenosyl cobinamide phosphate in the cytosol. Adenosyl cobinamide kinase (EC 2.7.1.156), no gene assigned.
- GTP + Adenosyl cobinamide phosphate -> PPi + H+ + Adenosylcobinamide-GDP in the cytosol. Adenosyl cobinamide phosphate guanyltransferase (EC 2.7.7.62), no gene assigned.
- alpha-Ribazole + Adenosylcobinamide-GDP -> H+ + GMP + Calomide in the cytosol. Adenosylcobalamin 5'-phosphate synthase (EC 2.7.8.26), no gene assigned.
- 4 CO2 + CoproporphyrinogenIII -> 4 H+ + UroporphyrinogenIII in the cytosol. Uroporphyrinogen-III carboxy-lyase (EC 4.1.1.37), no gene assigned.
- 2 S-Adenosyl-L-methionine + UroporphyrinogenIII -> 2 S-Adenosyl-homocysteine + H+ + Precorrin 2 in the cytosol. S-Adenosyl-L-methionine:uroporphyrin-III C-methyltransferase (EC 2.1.1.107), no gene assigned.
- NAD + Precorrin 2 -> NADH + 2 H+ + Sirohydrochlorin in the cytosol. S-Adenosyl-L-methionine:uroporphyrin-III C-methyltransferase (EC 1.3.1.76), no gene assigned.
- Sirohydrochlorin + Fe2+ -> 2 H+ + Siroheme in the cytosol. S-Adenosyl-L-methionine:uroporphyrin-III C-methyltransferase (EC 4.99.1.4), no gene assigned.
- Nicotinate ribonucleotide + Dimethylbenzimidazole -> H+ + Niacin + alpha-Ribazole 5'-phosphate in the cytosol. Nicotinate-nucleotide:dimethylbenzimidazole phospho-D-ribosyltransferase (EC 2.4.2.21), no gene assigned.
- H2O + alpha-Ribazole 5'-phosphate -> Phosphate + alpha-Ribazole in the cytosol. alpha-ribazole 5-phosphate phosphatase (EC 3.1.3.73), no gene assigned.

Genes: 1051661_._4_._peg_._1320, 1051661_._4_._peg_._185, 1051661_._4_._peg_._358

Subsystem: Porphyrin and chlorophyll metabolism